One subsystem of GintestinalisAssemblageBGS_B (maureencarey/paradigm), a genome-scale metabolic model of an organism or community that the file does not name: 5 reactions and 2 genes.
The model file names no subsystems; reactions are grouped by the subsystem or pathway that their identifiers have in BiGG, VMH, KEGG or MetaCyc, so a group may be only a fragment of its pathway.

reaction | equation | compartment | EC | gene rule | PMID
Mevalonate kinase  gtp | GTP + R Mevalonate => R 5 Phosphomevalonate + GDP + H+ | cytosol | 2.7.1.36 | GSB_152469-t26_1-p1 | -
Mevalonate kinase  utp | R Mevalonate + UTP => R 5 Phosphomevalonate + H+ + UDP | cytosol | 2.7.1.36 | GSB_152469-t26_1-p1 | -
Diphosphomevalonate decarboxylase | R 5 Diphosphomevalonate + ATP => ADP + CO2 + Isopentenyl diphosphate + Phosphate | cytosol | 4.1.1.33 | GSB_150951-t26_1-p1 | -
Mevalonate kinase  atp | ATP + R Mevalonate => R 5 Phosphomevalonate + ADP + H+ | cytosol | 2.7.1.36 | GSB_152469-t26_1-p1 | -
Mevalonate kinase  ctp | CTP + R Mevalonate => R 5 Phosphomevalonate + CDP + H+ | cytosol | 2.7.1.36 | GSB_152469-t26_1-p1 | -

Genes: GSB_152469-t26_1-p1, GSB_150951-t26_1-p1

Subsystem: Sterol Biosynthesis